One subsystem of AGORA2 Lactobacillus reuteri MM2 3, a genome-scale metabolic model of Lactobacillus reuteri MM2 3, version 2.01: 8 reactions and 4 genes.
Reactions are grouped by the subsystem they have in other AGORA2 strains.

1. acetyl-CoA C-acyltransferase (butanoyl-CoA) (r), EC 2.3.1.16
   Acetyl-CoA + Butanoyl-CoA ⇌ 3-Oxohexanoyl-CoA + CoA  (cytoplasm)
   Genes: 585517.3.peg.459 or 585517.3.peg.459

2. acetyl-CoA C-acyltransferase (hexanoyl-CoA) (r), EC 2.3.1.16
   Acetyl-CoA + Hexanoyl-CoA (n-C6:0CoA) ⇌ 3-Oxooctanoyl-CoA + CoA  (cytoplasm)
   Genes: 585517.3.peg.459

3. acetyl-CoA C-acyltransferase (octanoyl-CoA) (r), EC 2.3.1.16
   Acetyl-CoA + Octanoyl-CoA (n-C8:0CoA) ⇌ 3-Oxodecanoyl-CoA + CoA  (cytoplasm)
   Genes: 585517.3.peg.459

4. acetyl-CoA C-acyltransferase (decanoyl-CoA) (r), EC 2.3.1.16
   Acetyl-CoA + Decanoyl-CoA (n-C10:0CoA) ⇌ 3-Oxododecanoyl-CoA + CoA  (cytoplasm)
   Genes: 585517.3.peg.459

5. acetyl-CoA C-acyltransferase (dodecanoyl-CoA) (r), EC 2.3.1.16
   Acetyl-CoA + Dodecanoyl-CoA (n-C12:0CoA) ⇌ 3-Oxotetradecanoyl-CoA + CoA  (cytoplasm)
   Genes: 585517.3.peg.459

6. acetyl-CoA C-acyltransferase (tetradecanoyl-CoA) (r), EC 2.3.1.16
   Acetyl-CoA + Tetradecanoyl-CoA (n-C14:0CoA) ⇌ 3-oxopalmitoyl-CoA(4-) + CoA  (cytoplasm)
   Genes: 585517.3.peg.459

7. Acetyl Coenzyme A Acp Transacylase, EC 2.3.1.38
   acyl carrier protein + Acetyl-CoA ⇌ Acetyl-ACP + CoA  (cytoplasm)
   Genes: 585517.3.peg.896 and 585517.3.peg.900

8. Malonyl Coenzyme A-Acp Transacylase, EC 2.3.1.85
   acyl carrier protein + Malonyl-CoA ⇌ CoA + Malonyl-[acyl-carrier protein]  (cytoplasm)
   Genes: 585517.3.peg.898

Genes: 585517.3.peg.459, 585517.3.peg.896, 585517.3.peg.900, 585517.3.peg.898

Subsystem: Fatty acid oxidation